Biosynthesis of secondary metabolites - Roseiflexus castenholzii (part 3 of 3)
KEGG pathway rca01110
Organism: Roseiflexus castenholzii (Prokaryotes > Bacteria > Chloroflexota > Roseiflexus)
Derived from the reference map by orthology, which does not show that the pathway is active here.

Further reactions:
* D-Glyceraldehyde 3-phosphate + D-Fructose 6-phosphate <=> D-Erythrose 4-phosphate + D-Xylulose 5-phosphate. D-Fructose 6-phosphate + D-Glyceraldehyde 3-phosphate <=> D-Erythrose 4-phosphate + D-Xylulose 5-phosphate (R01067, EC 2.2.1.1). Catalysed by transketolase: Rcas_0416.
* D-Glyceraldehyde 3-phosphate + Sedoheptulose 7-phosphate <=> D-Xylulose 5-phosphate + D-Ribose 5-phosphate. Sedoheptulose 7-phosphate + D-Glyceraldehyde 3-phosphate <=> D-Ribose 5-phosphate + D-Xylulose 5-phosphate (R01641, EC 2.2.1.1). Catalysed by transketolase: Rcas_0416.
* D-Ribose 5-phosphate <=> 5-Phospho-alpha-D-ribose 1-diphosphate. ATP + D-Ribose 5-phosphate <=> AMP + 5-Phospho-alpha-D-ribose 1-diphosphate (R01049, EC 2.7.6.1). Catalysed by ribose-phosphate pyrophosphokinase: Rcas_0083, Rcas_0737, Rcas_3812.
* D-Ribose 5-phosphate <=> D-Ribulose 5-phosphate (R01056, EC 5.3.1.6). Catalysed by ribose 5-phosphate isomerase A: Rcas_2980.
* D-Glyceraldehyde 3-phosphate + Sedoheptulose 7-phosphate <=> D-Erythrose 4-phosphate + D-Fructose 6-phosphate. Sedoheptulose 7-phosphate + D-Glyceraldehyde 3-phosphate <=> D-Erythrose 4-phosphate + D-Fructose 6-phosphate (R08575, EC 2.2.1.2). Catalysed by transaldolase: Rcas_0417.
* D-Fructose 6-phosphate <=> D-Fructose 1,6-bisphosphate. D-Fructose 1,6-bisphosphate + H2O <=> D-Fructose 6-phosphate + Orthophosphate (R00762, EC 3.1.3.11). Catalysed by fructose 1,6-bisphosphate aldolase/phosphatase: Rcas_3026; fructose-1,6-bisphosphatase II: Rcas_0924, Rcas_1213.
* D-Fructose 6-phosphate <=> D-Fructose 1,6-bisphosphate. Diphosphate + D-Fructose 6-phosphate <=> Orthophosphate + D-Fructose 1,6-bisphosphate (R00764, EC 2.7.1.90). Catalysed by ATP-dependent phosphofructokinase / diphosphate-dependent phosphofructokinase: Rcas_2513, Rcas_2515.
* L-2-Aminoadipate <=> 2-Oxoadipate. L-2-Aminoadipate + 2-Oxoglutarate <=> 2-Oxoadipate + L-Glutamate (R01939, EC 2.6.1.39). Catalysed by 2-aminoadipate transaminase: Rcas_1567, Rcas_2796, Rcas_3001.
* 2-Oxoadipate <=> Glutaryl-CoA. 2-Oxoadipate + CoA + NAD+ <=> Glutaryl-CoA + CO2 + NADH + H+ (R01933, EC 1.2.1.-). Catalysed by dihydrolipoyl dehydrogenase: Rcas_2104; 2-oxoglutarate dehydrogenase E2 component (dihydrolipoamide succinyltransferase): Rcas_1531.
* Deacetylcephalosporin C <=> Cephalosporin C. Cephalosporin C + H2O <=> Deacetylcephalosporin C + Acetate (R03062, EC 3.1.1.41). Catalysed by cephalosporin-C deacetylase: Rcas_1231.
* Indole <=> L-Tryptophan. L-Serine + Indole <=> L-Tryptophan + H2O (R00674, EC 4.2.1.20). Catalysed by tryptophan synthase alpha chain: Rcas_1948; tryptophan synthase beta chain: Rcas_2763; tryptophan synthase beta chain: Rcas_2159.
* L-Arginine <=> Urea + L-Ornithine. L-Arginine + H2O <=> L-Ornithine + Urea (R00551, EC 3.5.3.1). Catalysed by arginase: Rcas_1461, Rcas_2852.
* L-Arginine <=> Agmatine. L-Arginine <=> Agmatine + CO2 (R00566, EC 4.1.1.19). Catalysed by arginine decarboxylase: Rcas_2474.
* Agmatine <=> Putrescine. Agmatine + H2O <=> Putrescine + Urea (R01157, EC 3.5.3.11). Catalysed by agmatinase: Rcas_2108.
* Agmatine <=> N-Carbamoylputrescine. Agmatine + H2O <=> N-Carbamoylputrescine + Ammonia (R01416, EC 3.5.3.12). Catalysed by agmatine deiminase: Rcas_1823.
* Propanoyl-CoA <=> (S)-Methylmalonyl-CoA. ATP + Propanoyl-CoA + HCO3- <=> ADP + Orthophosphate + (S)-Methylmalonyl-CoA (R01859, EC 6.4.1.3). Catalysed by acetyl-CoA/propionyl-CoA/long-chain acyl-CoA carboxylase, biotin carboxylase, biotin carboxyl carrier protein: Rcas_4290.
* Prephenate <=> 3-(4-Hydroxyphenyl)pyruvate. Prephenate + NAD+ <=> 3-(4-Hydroxyphenyl)pyruvate + CO2 + NADH + H+ (R01728, EC 1.3.1.12). Catalysed by prephenate dehydrogenase: Rcas_2997.
* Isocitrate <=> Oxalosuccinate. Isocitrate + NADP+ <=> Oxalosuccinate + NADPH + H+ (R01899, EC 1.1.1.42). Catalysed by isocitrate dehydrogenase: Rcas_1241.
* Oxalosuccinate <=> 2-Oxoglutarate. Oxalosuccinate <=> 2-Oxoglutarate + CO2 (R00268, EC 1.1.1.42). Catalysed by isocitrate dehydrogenase: Rcas_1241.
* (S)-Malate <=> Fumarate. (S)-Malate <=> Fumarate + H2O (R01082, EC 4.2.1.2). Catalysed by fumarate hydratase, class II: Rcas_0925.
* D-Glucose 1-phosphate <=> alpha-D-Glucose 6-phosphate (R00959, EC 5.4.2.2). Catalysed by phosphomannomutase / phosphoglucomutase: Rcas_2720.
* alpha-D-Glucose 6-phosphate <=> beta-D-Glucose 6-phosphate (R02739, EC 5.3.1.9). Catalysed by glucose-6-phosphate isomerase: Rcas_0710.
* beta-D-Glucose 6-phosphate <=> D-Glucono-1,5-lactone 6-phosphate. beta-D-Glucose 6-phosphate + NADP+ <=> D-Glucono-1,5-lactone 6-phosphate + NADPH + H+ (R02736, EC 1.1.1.363, 1.1.1.49). Catalysed by glucose-6-phosphate 1-dehydrogenase: Rcas_1852.
* 6-Phospho-D-gluconate <=> D-Ribulose 5-phosphate. 6-Phospho-D-gluconate + NADP+ <=> D-Ribulose 5-phosphate + CO2 + NADPH + H+ (R01528, EC 1.1.1.44). Catalysed by 6-phosphogluconate dehydrogenase: Rcas_0935.
* 6-Phospho-D-gluconate <=> D-Ribulose 5-phosphate. 6-Phospho-D-gluconate + NAD+ <=> D-Ribulose 5-phosphate + CO2 + NADH + H+ (R10221, EC 1.1.1.343). Catalysed by 6-phosphogluconate dehydrogenase: Rcas_0935.
* beta-D-Glucose 6-phosphate <=> D-Glucono-1,5-lactone 6-phosphate. beta-D-Glucose 6-phosphate + NAD+ <=> D-Glucono-1,5-lactone 6-phosphate + NADH + H+ (R10907, EC 1.1.1.363). Catalysed by glucose-6-phosphate 1-dehydrogenase: Rcas_1852.
* alpha-D-Glucose 6-phosphate <=> beta-D-Fructose 6-phosphate (R02740, EC 5.3.1.9). Catalysed by glucose-6-phosphate isomerase: Rcas_0710.
* alpha-D-Glucose 6-phosphate <=> D-Fructose 6-phosphate (R13199, EC 5.3.1.9). Catalysed by glucose-6-phosphate isomerase: Rcas_0710.
* D-Glucose 1-phosphate <=> D-Glucose 6-phosphate (R08639, EC 5.4.2.2). Catalysed by phosphomannomutase / phosphoglucomutase: Rcas_2720.
* D-Glucose 6-phosphate <=> D-Glucose. ATP + D-Glucose <=> ADP + D-Glucose 6-phosphate (R00299, EC 2.7.1.2). Catalysed by glucokinase: Rcas_2390, Rcas_2754, Rcas_2897.
* D-Glucono-1,5-lactone <=> D-Gluconic acid. D-Glucono-1,5-lactone + H2O <=> D-Gluconic acid (R01519, EC 3.1.1.17). Catalysed by gluconolactonase: Rcas_2848.
* D-Gluconic acid <=> 6-Phospho-D-gluconate. ATP + D-Gluconic acid <=> ADP + 6-Phospho-D-gluconate (R01737, EC 2.7.1.12). Catalysed by gluconokinase: Rcas_4273.
* D-Glucose 6-phosphate <=> D-Fructose 6-phosphate (R00771, EC 5.3.1.9). Catalysed by glucose-6-phosphate isomerase: Rcas_0710.
* D-Glucose 6-phosphate <=> 1D-myo-Inositol 3-phosphate (R07324, EC 5.5.1.4). Catalysed by myo-inositol-1-phosphate synthase: Rcas_1160.
* 1D-myo-Inositol 3-phosphate <=> myo-Inositol. 1D-myo-Inositol 3-phosphate + H2O <=> myo-Inositol + Orthophosphate (R01187, EC 3.1.3.25). Catalysed by myo-inositol-1(or 4)-monophosphatase: Rcas_0054, Rcas_3994.
* Starch <=> D-Glucose 1-phosphate. Starch + Orthophosphate <=> Amylose + D-Glucose 1-phosphate (R02111, EC 2.4.1.1). Catalysed by glycogen phosphorylase: Rcas_0897; 4-alpha-glucanotransferase: Rcas_2645, Rcas_2968.
* Starch <=> Maltose + Dextrin. Starch <=> Dextrin + Maltose (R02112, EC 3.2.1.1, 3.2.1.133). Catalysed by alpha-amylase: Rcas_4246; cyclomaltodextrinase / maltogenic alpha-amylase / neopullulanase: Rcas_1998.
* Maltodextrin <=> Maltose. Maltodextrin + H2O <=> Maltose (R11262, EC 3.2.1.1, 3.2.1.133). Catalysed by alpha-amylase: Rcas_4246; cyclomaltodextrinase / maltogenic alpha-amylase / neopullulanase: Rcas_1998.
* L-Homoserine <=> O-Succinyl-L-homoserine. Succinyl-CoA + L-Homoserine <=> CoA + O-Succinyl-L-homoserine (R01777, EC 2.3.1.46). Catalysed by homoserine O-acetyltransferase/O-succinyltransferase: Rcas_2039.
* O-Succinyl-L-homoserine <=> Succinate + L-Cystathionine. O-Succinyl-L-homoserine + L-Cysteine <=> L-Cystathionine + Succinate (R03260, EC 2.5.1.48). Catalysed by cystathionine gamma-synthase: Rcas_0823, Rcas_3473.
* Succinate <=> Succinyl-CoA. ATP + Succinate + CoA <=> ADP + Orthophosphate + Succinyl-CoA (R00405, EC 6.2.1.5). Catalysed by succinyl-CoA synthetase alpha subunit: Rcas_3739; succinyl-CoA synthetase beta subunit: Rcas_3203.
* Succinate <=> Succinyl-CoA. Succinyl-CoA + (S)-Malate <=> Succinate + L-Malyl-CoA (R00406, EC 2.8.3.22). Catalysed by succinyl-CoA:(S)-malate CoA-transferase subunit A: Rcas_0909; succinyl-CoA:(S)-malate CoA-transferase subunit B: Rcas_0910.
* Succinate <=> Fumarate. Quinone + Succinate <=> Hydroquinone + Fumarate (R02164, EC 1.3.5.1). Catalysed by succinate dehydrogenase flavoprotein subunit: Rcas_3080; succinate dehydrogenase iron-sulfur subunit: Rcas_3081; succinate dehydrogenase cytochrome b subunit: Rcas_3079.
* L-Threonine <=> Glycine. L-Threonine <=> Glycine + Acetaldehyde (R00751, EC 4.1.2.48). Catalysed by threonine aldolase: Rcas_0734.
* L-Threonine <=> 2-Oxobutanoate. L-Threonine <=> 2-Oxobutanoate + Ammonia (R00996, EC 4.3.1.19). Catalysed by threonine dehydratase: Rcas_0057, Rcas_0748, Rcas_1558.
* Penicillin <=> 6-Aminopenicillanate. Penicillin + H2O <=> Carboxylate + 6-Aminopenicillanate (R02170, EC 3.5.1.11). Catalysed by penicillin G amidase: Rcas_1469, Rcas_1653.
* Fe-coproporphyrin III <=> Coproporphyrin III. Fe-coproporphyrin III + 2 H+ <=> Coproporphyrin III + Fe2+ (R11329, EC 4.99.1.9). Catalysed by protoporphyrin/coproporphyrin ferrochelatase: Rcas_1204, Rcas_2029.
* Aminofructose 6-phosphate <=> Iminoerythrose 4-phosphate. Aminofructose 6-phosphate + D-Ribose 5-phosphate <=> Iminoerythrose 4-phosphate + Sedoheptulose 7-phosphate (R06590, EC 2.2.1.1). Catalysed by transketolase: Rcas_0416.
* 4,4'-Diaponeurosporene <=> 4,4'-Diaponeurosporenic acid. 4,4'-Diaponeurosporene + 3 Reduced acceptor + 3 Oxygen <=> 4,4'-Diaponeurosporenic acid + 3 Acceptor + 4 H2O (R07654). Catalysed by diapolycopene oxygenase: Rcas_2535.
* 4,4'-Diapolycopene <=> 4,4'-Diapolycopenedial. 4,4'-Diapolycopene + 4 Reduced acceptor + 4 Oxygen <=> 4,4'-Diapolycopenedial + 4 Acceptor + 6 H2O (R09671, EC 1.14.99.44). Catalysed by diapolycopene oxygenase: Rcas_2535.
* AMP <=> ADP. ATP + AMP <=> 2 ADP (R00127, EC 2.7.4.3). Catalysed by adenylate kinase: Rcas_3396, Rcas_4005.
* IMP <=> 1-(5'-Phosphoribosyl)-5-formamido-4-imidazolecarboxamide. IMP + H2O <=> 1-(5'-Phosphoribosyl)-5-formamido-4-imidazolecarboxamide (R01127, EC 3.5.4.10). Catalysed by phosphoribosylaminoimidazolecarboxamide formyltransferase / IMP cyclohydrolase: Rcas_4336.
* IMP <=> Xanthosine 5'-phosphate. IMP + NAD+ + H2O <=> Xanthosine 5'-phosphate + NADH + H+ (R01130, EC 1.1.1.205). Catalysed by IMP dehydrogenase: Rcas_0207.
* Xanthosine 5'-phosphate <=> Xanthine. Xanthosine 5'-phosphate + Diphosphate <=> Xanthine + 5-Phospho-alpha-D-ribose 1-diphosphate (R02142, EC 2.4.2.8). Catalysed by bifunctional protein TilS/HprT: Rcas_0865.
* Xanthosine 5'-phosphate <=> Xanthosine. Xanthosine 5'-phosphate + H2O <=> Xanthosine + Orthophosphate (R02719, EC 3.1.3.5). Catalysed by 5'-nucleotidase / UDP-sugar diphosphatase: Rcas_1226.
* Xanthosine <=> Xanthine. Xanthosine + Orthophosphate <=> Xanthine + alpha-D-Ribose 1-phosphate (R02297, EC 2.4.2.1). Catalysed by purine-nucleoside phosphorylase: Rcas_1655.
* L-Asparagine <=> L-Aspartate. L-Asparagine + H2O <=> L-Aspartate + Ammonia (R00485, EC 3.5.1.1). Catalysed by L-asparaginase: Rcas_1297; L-asparaginase / beta-aspartyl-peptidase: Rcas_0343.
* Sulfate <=> Adenylyl sulfate. ATP + Sulfate <=> Diphosphate + Adenylyl sulfate (R00529, EC 2.7.7.4). Catalysed by sulfate adenylyltransferase: Rcas_4308.
* L-Asparagine <=> L-Aspartate. ATP + L-Aspartate + L-Glutamine + H2O <=> AMP + Diphosphate + L-Asparagine + L-Glutamate (R00578, EC 6.3.5.4). Catalysed by asparagine synthase (glutamine-hydrolysing): Rcas_0489, Rcas_0764, Rcas_0793, Rcas_2336, Rcas_3021.
* N-Acetylornithine <=> L-Ornithine. N-Acetylornithine + H2O <=> Acetate + L-Ornithine (R00669, EC 3.5.1.16). Catalysed by acetylornithine deacetylase: Rcas_0019.
* Ethanol <=> Acetaldehyde. Ethanol + NAD+ <=> Acetaldehyde + NADH + H+ (R00754, EC 1.1.1.1). Catalysed by alcohol dehydrogenase, propanol-preferring: Rcas_4434.
* 5-Phosphoribosylamine <=> 5-Phospho-alpha-D-ribose 1-diphosphate. 5-Phosphoribosylamine + Diphosphate + L-Glutamate <=> L-Glutamine + 5-Phospho-alpha-D-ribose 1-diphosphate + H2O (R01072, EC 2.4.2.14). Catalysed by amidophosphoribosyltransferase: Rcas_1511.
* L-Leucine <=> 4-Methyl-2-oxopentanoate. L-Leucine + 2-Oxoglutarate <=> 4-Methyl-2-oxopentanoate + L-Glutamate (R01090, EC 2.6.1.42). Catalysed by branched-chain amino acid aminotransferase: Rcas_1550, Rcas_2479.
* Butanoyl-CoA <=> Crotonoyl-CoA. Butanoyl-CoA + FAD <=> FADH2 + Crotonoyl-CoA (R01175, EC 1.3.8.1, 1.3.8.7). Catalysed by butyryl-CoA dehydrogenase: Rcas_0583; acyl-CoA dehydrogenase: Rcas_1888, Rcas_1889.
* alpha-D-Glucose <=> beta-D-Glucose (R01602, EC 5.1.3.3). Catalysed by aldose 1-epimerase: Rcas_3154.
* beta-D-Glucose <=> beta-D-Glucose 6-phosphate. ATP + beta-D-Glucose <=> ADP + beta-D-Glucose 6-phosphate (R01600, EC 2.7.1.2). Catalysed by glucokinase: Rcas_2390, Rcas_2754, Rcas_2897.
* Apo-[acyl-carrier protein] <=> Acyl-carrier protein. CoA + Apo-[acyl-carrier protein] <=> Adenosine 3',5'-bisphosphate + Acyl-carrier protein (R01625, EC 2.7.8.7). Catalysed by holo-[acyl-carrier protein] synthase: Rcas_3481.
* alpha-D-Glucose <=> alpha-D-Glucose 6-phosphate. ATP + alpha-D-Glucose <=> ADP + alpha-D-Glucose 6-phosphate (R01786, EC 2.7.1.2). Catalysed by glucokinase: Rcas_2390, Rcas_2754, Rcas_2897.
* Homoisocitrate <=> 2-Oxoadipate. Homoisocitrate + NAD+ <=> 2-Oxoadipate + CO2 + NADH + H+ (R01934, EC 1.1.1.87). Catalysed by homoisocitrate dehydrogenase: Rcas_3471.
* N-Acetylornithine <=> N-Acetyl-L-glutamate 5-semialdehyde. N-Acetylornithine + 2-Oxoglutarate <=> N-Acetyl-L-glutamate 5-semialdehyde + L-Glutamate (R02283, EC 2.6.1.11). Catalysed by acetylornithine/N-succinyldiaminopimelate aminotransferase: Rcas_1224.
* Prunasin <=> Mandelonitrile. Prunasin + H2O <=> Mandelonitrile + D-Glucose (R02558, EC 3.2.1.21). Catalysed by beta-glucosidase: Rcas_0919; beta-glucosidase: Rcas_0521, Rcas_1932.
* Long-chain alcohol <=> Wax ester. Long-chain acyl-CoA + Long-chain alcohol <=> CoA + Wax ester (R13459, EC 2.3.1.75). Catalysed by wax synthase / diacylglycerol O-acyltransferase: Rcas_2331, Rcas_2386.
* Prunasin <=> Amygdalin. Prunasin + D-Glucose <=> Amygdalin + H2O (R02985, EC 3.2.1.21). Catalysed by beta-glucosidase: Rcas_0919; beta-glucosidase: Rcas_0521, Rcas_1932.
* (S)-3-Hydroxybutanoyl-CoA <=> Crotonoyl-CoA. (S)-3-Hydroxybutanoyl-CoA <=> Crotonoyl-CoA + H2O (R03026, EC 4.2.1.150). Catalysed by short-chain-enoyl-CoA hydratase: Rcas_3163.
* (S)-2-Methylbutanoyl-CoA <=> 2-Methylbut-2-enoyl-CoA. (S)-2-Methylbutanoyl-CoA + Acceptor <=> 2-Methylbut-2-enoyl-CoA + Reduced acceptor (R03172, EC 1.3.8.1, 1.3.8.7). Catalysed by butyryl-CoA dehydrogenase: Rcas_0583; acyl-CoA dehydrogenase: Rcas_1888, Rcas_1889.
* Links (S)-2-Methylbutanoyl-CoA and CoA. (S)-2-Methylbutanoyl-CoA + Enzyme N6-(dihydrolipoyl)lysine <=> CoA + [Dihydrolipoyllysine-residue (2-methylpropanoyl)transferase] S-(2-methylbutanoyl)dihydrolipoyllysine (R03174, EC 2.3.1.168). Catalysed by 2-oxoisovalerate dehydrogenase E2 component (dihydrolipoyl transacylase): Rcas_2804.
* 5-Phosphoribosylamine <=> 5'-Phosphoribosylglycinamide. ATP + 5-Phosphoribosylamine + Glycine <=> ADP + Orthophosphate + 5'-Phosphoribosylglycinamide (R04144, EC 6.3.4.13). Catalysed by phosphoribosylamine---glycine ligase: Rcas_0551, Rcas_3175.
* 5'-Phosphoribosylglycinamide <=> 5'-Phosphoribosyl-N-formylglycinamide. 10-Formyltetrahydrofolate + 5'-Phosphoribosylglycinamide <=> Tetrahydrofolate + 5'-Phosphoribosyl-N-formylglycinamide (R04325, EC 2.1.2.2). Catalysed by phosphoribosylglycinamide formyltransferase 1: Rcas_3176.
* 5'-Phosphoribosyl-N-formylglycinamide <=> 2-(Formamido)-N1-(5'-phosphoribosyl)acetamidine. ATP + 5'-Phosphoribosyl-N-formylglycinamide + L-Glutamine + H2O <=> ADP + Orthophosphate + 2-(Formamido)-N1-(5'-phosphoribosyl)acetamidine + L-Glutamate (R04463, EC 6.3.5.3). Catalysed by phosphoribosylformylglycinamidine synthase subunit PurQ / glutaminase: Rcas_3277; phosphoribosylformylglycinamidine synthase subunit PurSL: Rcas_1795.
* 2-(Formamido)-N1-(5'-phosphoribosyl)acetamidine <=> Aminoimidazole ribotide. ATP + 2-(Formamido)-N1-(5'-phosphoribosyl)acetamidine <=> ADP + Orthophosphate + Aminoimidazole ribotide (R04208, EC 6.3.3.1). Catalysed by phosphoribosylformylglycinamidine cyclo-ligase: Rcas_1844.
* Aminoimidazole ribotide <=> 5-Carboxyamino-1-(5-phospho-D-ribosyl)imidazole. ATP + Aminoimidazole ribotide + HCO3- <=> ADP + Orthophosphate + 5-Carboxyamino-1-(5-phospho-D-ribosyl)imidazole (R07404, EC 6.3.4.18). Catalysed by 5-(carboxyamino)imidazole ribonucleotide synthase: Rcas_2525.
* 5-Carboxyamino-1-(5-phospho-D-ribosyl)imidazole <=> 1-(5-Phospho-D-ribosyl)-5-amino-4-imidazolecarboxylate (R07405, EC 5.4.99.18). Catalysed by 5-(carboxyamino)imidazole ribonucleotide mutase: Rcas_2524.
* 1-(5-Phospho-D-ribosyl)-5-amino-4-imidazolecarboxylate <=> 1-(5'-Phosphoribosyl)-5-amino-4-(N-succinocarboxamide)-imidazole. ATP + 1-(5-Phospho-D-ribosyl)-5-amino-4-imidazolecarboxylate + L-Aspartate <=> ADP + Orthophosphate + 1-(5'-Phosphoribosyl)-5-amino-4-(N-succinocarboxamide)-imidazole (R04591, EC 6.3.2.6). Catalysed by phosphoribosylaminoimidazole-succinocarboxamide synthase: Rcas_1843.
* 1-(5'-Phosphoribosyl)-5-amino-4-(N-succinocarboxamide)-imidazole <=> 1-(5'-Phosphoribosyl)-5-amino-4-imidazolecarboxamide. 1-(5'-Phosphoribosyl)-5-amino-4-(N-succinocarboxamide)-imidazole <=> Fumarate + 1-(5'-Phosphoribosyl)-5-amino-4-imidazolecarboxamide (R04559, EC 4.3.2.2). Catalysed by adenylosuccinate lyase: Rcas_4199.
* 1-(5'-Phosphoribosyl)-5-amino-4-imidazolecarboxamide <=> 1-(5'-Phosphoribosyl)-5-formamido-4-imidazolecarboxamide. 10-Formyltetrahydrofolate + 1-(5'-Phosphoribosyl)-5-amino-4-imidazolecarboxamide <=> Tetrahydrofolate + 1-(5'-Phosphoribosyl)-5-formamido-4-imidazolecarboxamide (R04560, EC 2.1.2.3). Catalysed by phosphoribosylaminoimidazolecarboxamide formyltransferase / IMP cyclohydrolase: Rcas_4336.
* Homoisocitrate <=> (Z)-But-1-ene-1,2,4-tricarboxylate. Homoisocitrate <=> (Z)-But-1-ene-1,2,4-tricarboxylate + H2O (R04371, EC 4.2.1.114). Catalysed by methanogen homoaconitase large subunit: Rcas_3474; methanogen homoaconitase small subunit: Rcas_3472.
* 2-Octaprenyl-6-methoxy-1,4-benzoquinone <=> 2-Octaprenyl-3-methyl-6-methoxy-1,4-benzoquinone. 2-Octaprenyl-6-methoxy-1,4-benzoquinone + S-Adenosyl-L-methionine <=> 2-Octaprenyl-3-methyl-6-methoxy-1,4-benzoquinone + S-Adenosyl-L-homocysteine (R04990). Catalysed by demethylmenaquinone methyltransferase / 2-methoxy-6-polyprenyl-1,4-benzoquinol methylase: Rcas_1295.
* Protochlorophyllide <=> Divinylprotochlorophyllide. Divinylprotochlorophyllide + 2 H+ <=> Protochlorophyllide (R06271). Catalysed by divinyl protochlorophyllide a 8-vinyl-reductase: Rcas_1582.
* Chlorophyllide <=> Protochlorophyllide. Chlorophyllide + Oxidized ferredoxin + 2 ADP + 2 Orthophosphate <=> Protochlorophyllide + Reduced ferredoxin + 2 ATP + 2 H2O (R06282, EC 1.3.7.7). Catalysed by light-independent protochlorophyllide reductase subunit L: Rcas_1538; light-independent protochlorophyllide reductase subunit N: Rcas_1536; light-independent protochlorophyllide reductase subunit B: Rcas_1537.
* Chlorophyllide <=> Chlorophyll a. Chlorophyllide + Phytyl diphosphate <=> Chlorophyll a + Diphosphate (R06284, EC 2.5.1.62). Catalysed by chlorophyll/bacteriochlorophyll a synthase: Rcas_3752.
* Chlorophyllide b <=> Chlorophyll b. Chlorophyllide b + Phytyl diphosphate <=> Chlorophyll b + Diphosphate (R09067, EC 2.5.1.62). Catalysed by chlorophyll/bacteriochlorophyll a synthase: Rcas_3752.
* Chlorophyllide <=> 3-Vinylbacteriochlorophyllide a. Chlorophyllide + 2 Reduced ferredoxin + ATP + H2O + 2 H+ <=> 3-Vinylbacteriochlorophyllide a + 2 Oxidized ferredoxin + ADP + Orthophosphate (R09053, EC 1.3.7.15). Catalysed by 3,8-divinyl chlorophyllide a/chlorophyllide a reductase subunit X: Rcas_3746; 3,8-divinyl chlorophyllide a/chlorophyllide a reductase subunit Y: Rcas_3744; 3,8-divinyl chlorophyllide a/chlorophyllide a reductase subunit Z: Rcas_3743.
* 3-Vinylbacteriochlorophyllide a <=> 3-Hydroxyethylbacteriochlorophyllide a. 3-Vinylbacteriochlorophyllide a + H2O <=> 3-Hydroxyethylbacteriochlorophyllide a (R09054, EC 4.2.1.165). Catalysed by 3-vinyl bacteriochlorophyllide hydratase: Rcas_3748.
* 3-Hydroxyethylbacteriochlorophyllide a <=> Bacteriochlorophyllide a. 3-Hydroxyethylbacteriochlorophyllide a + NAD+ <=> Bacteriochlorophyllide a + NADH + H+ (R09055, EC 1.1.1.396). Catalysed by bacteriochlorophyllide a dehydrogenase: Rcas_3133, Rcas_3747.
* Bacteriochlorophyllide a <=> Geranylgeranyl bacteriochlorophyllide a. Geranylgeranyl diphosphate + Bacteriochlorophyllide a <=> Geranylgeranyl bacteriochlorophyllide a + Diphosphate (R11514, EC 2.5.1.133). Catalysed by chlorophyll/bacteriochlorophyll a synthase: Rcas_3752.
* Chlorophyllide <=> 3-Hydroxyethylchlorophyllide a. Chlorophyllide + H2O <=> 3-Hydroxyethylchlorophyllide a (R09059, EC 4.2.1.165). Catalysed by 3-vinyl bacteriochlorophyllide hydratase: Rcas_3748.
* 3-Hydroxyethylchlorophyllide a <=> 3-Hydroxyethylbacteriochlorophyllide a. 3-Hydroxyethylchlorophyllide a + 2 Reduced ferredoxin + ATP + H2O + 2 H+ <=> 3-Hydroxyethylbacteriochlorophyllide a + 2 Oxidized ferredoxin + ADP + Orthophosphate (R09060, EC 1.3.7.15). Catalysed by 3,8-divinyl chlorophyllide a/chlorophyllide a reductase subunit X: Rcas_3746; 3,8-divinyl chlorophyllide a/chlorophyllide a reductase subunit Y: Rcas_3744; 3,8-divinyl chlorophyllide a/chlorophyllide a reductase subunit Z: Rcas_3743.
* Very-long-chain acyl-CoA <=> Very-long-chain alpha-carboxyacyl-CoA. ATP + Very-long-chain acyl-CoA + HCO3- <=> ADP + Orthophosphate + Very-long-chain alpha-carboxyacyl-CoA (R13256, EC 6.4.1.-). Catalysed by acetyl-CoA/propionyl-CoA/long-chain acyl-CoA carboxylase, biotin carboxylase, biotin carboxyl carrier protein: Rcas_4290.
* Bacteriochlorophyll a <=> Geranylgeranyl bacteriochlorophyllide a. Bacteriochlorophyll a + 3 NADP+ <=> Geranylgeranyl bacteriochlorophyllide a + 3 NADPH + 3 H+ (R11226, EC 1.3.1.111). Catalysed by geranylgeranyl diphosphate/geranylgeranyl-bacteriochlorophyllide a reductase: Rcas_3751.
* UDP-glucose <=> Amylose. UDP-glucose + Amylose <=> UDP + Amylose (R00292, EC 2.4.1.11). Catalysed by glycogen synthase: Rcas_1259, Rcas_1488, Rcas_2261, Rcas_3648, Rcas_3892.
* D-Fructose <=> D-Fructose 6-phosphate. ATP + D-Fructose <=> ADP + D-Fructose 6-phosphate (R00760, EC 2.7.1.4). Catalysed by fructokinase: Rcas_4404.
* Sucrose <=> D-Fructose. Sucrose + H2O <=> D-Fructose + D-Glucose (R00801, EC 3.2.1.20). Catalysed by alpha-glucosidase: Rcas_3863, Rcas_4167.
* Links UDP-glucose and UDP-6-sulfoquinovose. UDP-glucose + Sulfite <=> UDP-6-sulfoquinovose + H2O (R05775, EC 3.13.1.1). Catalysed by UDP-sulfoquinovose synthase: Rcas_0045.
* (S)-3-Methyl-2-oxopentanoic acid + Enzyme N6-(lipoyl)lysine <=> [Dihydrolipoyllysine-residue (2-methylpropanoyl)transferase] S-(2-methylbutanoyl)dihydrolipoyllysine + CO2 (R04225, EC 1.2.4.4). Catalysed by 2-oxoisovalerate dehydrogenase E1 component subunit alpha: Rcas_3063; 2-oxoisovalerate dehydrogenase E1 component subunit beta: Rcas_3062.
* Prephytoene diphosphate <=> all-trans-Phytoene + Diphosphate (R07270, EC 2.5.1.32). Catalysed by 15-cis-phytoene synthase: Rcas_1752.
* Enzyme N6-(dihydrolipoyl)lysine + NAD+ <=> Enzyme N6-(lipoyl)lysine + NADH + H+ (R07618, EC 1.8.1.4). Catalysed by dihydrolipoyl dehydrogenase: Rcas_2104.

Other genes on the map:
* Rcas_2482: pyruvate, phosphate dikinase [K01006; EC 2.7.9.1]
* Rcas_3466: acetylglutamate kinase [K05828; EC 2.7.2.17, 2.7.2.19]
* Rcas_3468: N-acetyl-gamma-glutamyl-phosphate reductase [K05829; EC 1.2.1.103, 1.2.1.106]
* Rcas_3460: acetylornithine and succinylornithine aminotransferase [K05830; EC 2.6.1.118, 2.6.1.124]
* Rcas_1822: Nitrilase/cyanide hydratase and apolipoprotein N-acyltransferase [K12251; EC 3.5.1.53]

Modules complete in this genome:
* Valine/isoleucine biosynthesis, pyruvate => valine / 2-oxobutanoate => isoleucine (M00019)
* Cysteine biosynthesis, serine => cysteine (M00021)
* Tryptophan biosynthesis, chorismate => tryptophan (M00023)
* C10-C20 isoprenoid biosynthesis, bacteria (M00364)
* C10-C20 isoprenoid biosynthesis, archaea (M00365)
* Histidine biosynthesis, PRPP => histidine (M00026)
* Glyoxylate cycle (M00012)
* Menaquinone biosynthesis, chorismate (+ polyprenyl-PP) => menaquinol (M00116)
* Threonine biosynthesis, aspartate => homoserine => threonine (M00018)
* Lycopene biosynthesis, geranylgeranyl-PP => lycopene (M00097)
* Leucine biosynthesis, 2-oxoisovalerate => 2-oxoisocaproate (M00432)
* dTDP-L-Rha biosynthesis, Glc-1P => dTDP-L-Rha (M00793)
